SRR9206171.asm1 (Gibbons-Lab/2021_microbiome_course_data): Glycine and Serine Metabolism
Organism: an organism or community that the file does not name
14 reactions and 15 genes.
The model file names no subsystems; reactions are grouped by the subsystem or pathway that their identifiers have in BiGG, VMH, KEGG or MetaCyc, so a group may be only a fragment of its pathway.

1. 4-hydroxy-L-threonine aldolase (4HTHRA)
   4-Hydroxy-L-threonine ⇌ Glycolaldehyde + Glycine  (cytosol)

2. Glycine hydroxymethyltransferase, reversible (GHMT2r), EC 2.1.2.1
   L-Serine + 5,6,7,8-Tetrahydrofolate ⇌ Glycine + H2O + 5,10-Methylenetetrahydrofolate  (cytosol)
   Genes: k141_31_58

3. Glycine C-acetyltransferase (GLYAT), EC 2.3.1.29, 2.3.1.37
   Acetyl-CoA + Glycine ⇌ L-2-Amino-3-oxobutanoate + CoA  (cytosol)
   Genes: k141_28_69

4. (S)-alpha-hydroxyglutarate dehydrogenase (AHGDx), EC 1.1.1.272, 1.1.1.399
   (S)-2-Hydroxyglutarate + NAD+ ⇌ 2-Oxoglutarate + H+ + NADH  (cytosol)
   Genes: k141_0_41

5. D-serine dehydrogenase (DSERDHr)
   NADP+ + D-Serine ⇌ 2-Aminomalonate semialdehyde + H+ + NADPH  (cytosol)
   Genes: k141_50_165

6. L-serine dehydrogenase (LSERDHr), EC 1.1.1.276
   NADP+ + L-Serine ⇌ 2-Aminomalonate semialdehyde + H+ + NADPH  (cytosol)
   Genes: k141_50_165

7. Homoserine dehydrogenase  NADH   irreversible (HSDxi), EC 1.1.1.3
   L-Aspartate 4-semialdehyde + H+ + NADH → L-Homoserine + NAD+  (cytosol)
   Genes: k141_47_128

8. Phosphoglycerate dehydrogenase (PGCD), EC 1.1.1.95
   3-Phospho-D-glycerate + NAD+ → 3-Phosphohydroxypyruvate + H+ + NADH  (cytosol)
   Genes: k141_0_41 or k141_34_55 or k141_47_117 or k141_47_159

9. Phosphoserine transaminase (PSERT), EC 2.6.1.52
   3-Phosphohydroxypyruvate + L-Glutamate → 2-Oxoglutarate + O-Phospho-L-serine  (cytosol)
   Genes: k141_47_160

10. Phosphoserine phosphatase (L-serine) (PSP_L), EC 3.1.3.3
   H2O + O-Phospho-L-serine → Phosphate + L-Serine  (cytosol)
   Genes: k141_47_218

11. L-serine deaminase (SERD_L), EC 4.3.1.15, 4.3.1.17, 4.3.1.19
   L-Serine → Ammonium + Pyruvate  (cytosol)
   Genes: k141_0_64 or k141_30_355

12. Phospho-L-serine phosphatase (periplasmic) (PSP_Lpp), EC 3.1.3.3
   H2O + O-Phospho-L-serine → Phosphate + L-Serine  (periplasm)
   Genes: k141_67_44

13. D-serine deaminase (SERD_D), EC 4.3.1.18
   D-Serine → Ammonium + Pyruvate  (cytosol)
   Genes: k141_0_64

14. L-threonine dehydrogenase (THRD), EC 1.1.1.103
   NAD+ + L-Threonine → L-2-Amino-3-oxobutanoate + H+ + NADH  (cytosol)
   Genes: k141_30_165 or k141_57_27

Genes: k141_0_41, k141_50_165, k141_31_58, k141_28_69, k141_47_128, k141_34_55, k141_47_117, k141_47_159, k141_47_160, k141_47_218, k141_67_44, k141_0_64, k141_30_355, k141_30_165, k141_57_27